Biotin metabolism in Zobellia galactanivorans (strain DSM 12802 / CIP 106680 / NCIMB 13871 / Dsij)
Subsystem of Path2Models BMID000000140290, a genome-scale metabolic model of Zobellia galactanivorans (strain DSM 12802 / CIP 106680 / NCIMB 13871 / Dsij). It holds 15 reactions and 19 genes.
The model assigns no subsystems; reactions are grouped by the KEGG pathway of their KEGG reaction, so a group may be only a fragment of its pathway. Arrows are two-way because the pipeline did not curate directions.

reaction | equation | compartment | EC | gene rule | PMID
MNXR48741_i: Biotinyl-5'-AMP:apo-[carboxylase] ligase (AMP-forming) | H(+) + AMP + Holo-[carboxylase] <=> biotinyl-5'-AMP + Apo-[carboxylase] | intracellular | 6.3.4.10, 6.3.4.11, 6.3.4.15, 6.3.4.9 | zobellia_691 | -
MNXR934_i: biotin:CoA ligase (AMP-forming) | H(+) + ATP + biotin <=> diphosphate(3-) + biotinyl-5'-AMP | intracellular | 6.2.1.11, 6.3.4.10, 6.3.4.11, 6.3.4.15, 6.3.4.9 | zobellia_691 | -
MNXR59220_i: dethiobiotin:sulfur sulfurtransferase | 2 H(+) + dethiobiotin(1-) + 2 S-adenosyl-L-methionine + 2 e(-) + a sulfur acceptor <=> biotin + 2 5'-deoxyadenosine + 2 L-methionine zwitterion | intracellular | 2.8.1.6 | zobellia_1379 | -
MNXR1455_i: 7,8-Diaminononanoate:carbon-dioxide cyclo-ligase | 3 H(+) + dethiobiotin(1-) + ADP + phosphate <=> 7,8-diaminononanoate cation + CO(2) + ATP | intracellular | 6.3.3.3 | zobellia_1385 | -
MNXR733_i: 6-Carboxyhexanoyl-CoA:L-alanine C-carboxyhexanoyltransferase (decarboxylating) | H(+) + L-alanine zwitterion + pimeloyl-CoA(5-) <=> 8-amino-7-oxononanoic acid zwitterion + CoA + CO(2) | intracellular | 2.3.1.47 | zobellia_1387 | -
MNXR700_i: S-Adenosyl-L-methionine:8-amino-7-oxononanoate aminotransferase | 8-amino-7-oxononanoic acid zwitterion + S-adenosyl-L-methionine <=> 7,8-diaminononanoate cation + S-adenosyl-4-methylthio-2-oxobutanoate | intracellular | 2.6.1.62 | zobellia_1383 | -
MNXR61376_i: RXN-11484.c | 8-amino-7-oxononanoic acid zwitterion + CO(2) + holo-[acyl-carrier protein] <=> Pimelyl-[acyl-carrier protein] + L-alanine zwitterion | intracellular | 2.3.1.47 | zobellia_1387 | -
MNXR61371_i: glutaryl-[acp]-methyl-ester:malonyl-[acyl-carrier protein] C-acyltransferase (decarboxylating) | CO(2) + holo-[acyl-carrier protein] + 3-Ketopimeloyl-[acp] methyl ester <=> carboxyacetyl-[acyl-carrier protein] + Glutaryl-[acp] methyl ester | intracellular | 2.3.1.179, 2.3.1.41 | zobellia_2066 or zobellia_2078 or zobellia_1591 or zobellia_4213 | -
MNXR61370_i: glutaryl-[acp]-methyl-ester:NADP+ oxidoreductase | H(+) + NADPH + Enoylglutaryl-[acp] methyl ester <=> NADP(+) + Glutaryl-[acp] methyl ester | intracellular | 1.3.1.10 | zobellia_4763 | -
MNXR61368_i: 3-hydroxyglutaryl-[acp]-methyl-ester:NADP+ oxidoreductase | H(+) + NADPH + 3-Ketoglutaryl-[acp] methyl ester <=> NADP(+) + 3-Hydroxyglutaryl-[acp] methyl ester | intracellular | 1.1.1.100 | zobellia_2079 or zobellia_2482 or zobellia_2622 or zobellia_279 or zobellia_3474 or zobellia_4521 or zobellia_4684 | -
MNXR61369_i: 3-hydroxyglutaryl-[acp]-methyl-ester hydro-lyase | H2O + Enoylglutaryl-[acp] methyl ester <=> 3-Hydroxyglutaryl-[acp] methyl ester | intracellular | 4.2.1.59 | zobellia_2057 or zobellia_4385 | -
MNXR61372_i: 3-hydroxypimeloyl-[acp]-methyl-ester:NADP+ oxidoreductase | H(+) + NADPH + 3-Ketopimeloyl-[acp] methyl ester <=> NADP(+) + 3-Hydroxypimeloyl-[acp] methyl ester | intracellular | 1.1.1.100 | zobellia_2079 or zobellia_2482 or zobellia_2622 or zobellia_279 or zobellia_3474 or zobellia_4521 or zobellia_4684 | -
MNXR61373_i: 3-hydroxypimeloyl-[acp]-methyl-ester hydro-lyase | H2O + Enoylpimeloyl-[acp] methyl ester <=> 3-Hydroxypimeloyl-[acp] methyl ester | intracellular | 4.2.1.59 | zobellia_2057 or zobellia_4385 | -
MNXR61374_i: pimelyl-[acyl-carrier protein]-methyl-ester:NADP+ oxidoreductase | H(+) + NADPH + Enoylpimeloyl-[acp] methyl ester <=> Pimelyl-[acyl-carrier protein] methyl ester + NADP(+) | intracellular | 1.3.1.10 | zobellia_4763 | -
MNXR61367_i: malonyl-[acyl-carrier protein]-methyl-ester:malonyl-[acyl-carrier protein] C-acyltransferase | CO(2) + holo-[acyl-carrier protein] + 3-Ketoglutaryl-[acp] methyl ester <=> carboxyacetyl-[acyl-carrier protein] + Malonyl-[acp] methyl ester | intracellular | 2.3.1.179, 2.3.1.41 | zobellia_2066 or zobellia_2078 or zobellia_1591 or zobellia_4213 | -